Biosynthesis of steroids in Chlamydomonas reinhardtii
Subsystem of creinhardtii (AuReMe/aureme_docker), a genome-scale metabolic model of Chlamydomonas reinhardtii. It holds 53 reactions and 38 genes.

reaction | equation | compartment | EC | gene rule | PMID
DXS: 1-deoxy-D-xylulose-5-phosphate synthase | Pyruvate + D-glyceraldehyde 3-phosphate + H+ → 1-Deoxy-D-xylulose 5-phosphate + CO2 | chloroplast | 2.2.1.7 | Cre07.g356350.t1.1 | -
DXRI: 1-deoxy-D-xylulose-5-phosphate reductoisomerase | 1-Deoxy-D-xylulose 5-phosphate + NADPH + H+ ⇌ 2-C-Methyl-D-erythritol 4-phosphate + NADP+ | chloroplast | 1.1.1.267 | Cre12.g546050.t1.2 | -
CMS: 2-C-methyl-D-erythritol 4-phosphate cytidylyltransferase | CTP + 2-C-Methyl-D-erythritol 4-phosphate ⇌ Diphosphate + 4-(Cytidine 5'-diphospho)-2-C-methyl-D-erythritol | chloroplast | 2.7.7.60 | Cre16.g679669.t1.1 | -
CMK: 4-(cytidine 5'-diphospho)-2-C-methyl-D-erythritol kinase | ATP + 4-(Cytidine 5'-diphospho)-2-C-methyl-D-erythritol → ADP + 2-Phospho-4-(cytidine 5'-diphospho)-2-C-methyl-D-erythritol + H+ | chloroplast | 2.7.1.148 | Cre02.g145050.t1.2 | -
MCS: 2-C-methyl-D-erythritol 2,4-cyclodiphosphate synthase | 2-Phospho-4-(cytidine 5'-diphospho)-2-C-methyl-D-erythritol ⇌ 2-C-Methyl-D-erythritol 2,4-cyclodiphosphate + CMP | chloroplast | 4.6.1.12 | Cre12.g503550.t1.2 | -
HDS: 4-hydroxy-3-methylbut-2-en-1-yl diphosphate synthase | 2-C-Methyl-D-erythritol 2,4-cyclodiphosphate + Protein dithiol ⇌ 1-Hydroxy-2-methyl-2-butenyl 4-diphosphate + H2O + Protein disulfide + H+ | chloroplast | 1.17.4.3 | Cre12.g490350.t1.1 | -
IDS1: isopentenyl-diphosphate synthase | 1-Hydroxy-2-methyl-2-butenyl 4-diphosphate + NADPH + H+ → Isopentenyl diphosphate + NADP+ + H2O | chloroplast | 1.17.1.2 | Cre08.g372950.t1.2 | -
FPPSh: farnesyl pyrophosphate synthase, chloroplast | Geranyl diphosphate + Isopentenyl diphosphate → Diphosphate + trans,trans-Farnesyl diphosphate + H+ | chloroplast | 2.5.1.10 | Cre03.g207700.t1.1 | -
GGPS: geranylgeranyl diphosphate synthase | trans,trans-Farnesyl diphosphate + Isopentenyl diphosphate → Diphosphate + Geranylgeranyl diphosphate + H+ | chloroplast | - | Cre12.g484200.t1.2 or Cre12.g511700.t1.2 | -
GGDR: geranylgeranyl diphosphate reductase | Geranylgeranyl diphosphate + 3 H+ + 3 NADPH ⇌ Phytyl diphosphate + 3 NADP+ | chloroplast | 1.3.1.83 | Cre01.g050950.t1.2 | -
HPT: homogentisate phytyltransferase | Phytyl diphosphate + Homogentisate → 2-Methyl-6-phytylquinol + Diphosphate + CO2 | chloroplast | 2.5.1.115 | Cre06.g283750.t1.2 or Cre09.g414000.t1.2 | -
MPQMT: 2-methyl-6-phytylquinol methyltransferase | 2-Methyl-6-phytylquinol + S-Adenosyl-L-methionine ⇌ 2,3-Dimethyl-5-phytylquinol + S-Adenosyl-L-homocysteine + H+ | chloroplast | 2.1.1.295 | Cre14.g625450.t1.2 or Cre14.g625450.t2.1 | -
TCYG: tocopherol cyclase (gamma) | 2,3-Dimethyl-5-phytylquinol → gamma-Tocopherol | chloroplast | 5.5.1.24 | Cre01.g013801.t1.2 | -
TMTG: gamma-tocopherol methyltransferase | S-Adenosyl-L-methionine + gamma-Tocopherol → S-Adenosyl-L-homocysteine + alpha-Tocopherol + H+ | chloroplast | 2.1.1.95 | Cre09.g393400.t1.2 | -
TCYD: tocopherol cyclase (delta) | 2-Methyl-6-phytylquinol → delta-Tocopherol | chloroplast | 5.5.1.24 | Cre01.g013801.t1.2 | -
TMTD: delta-tocopherol methyltransferase | delta-Tocopherol + S-Adenosyl-L-methionine → beta-Tocopherol + S-Adenosyl-L-homocysteine + H+ | chloroplast | 2.1.1.95 | Cre09.g393400.t1.2 | -
TMTB: beta-tocopherol methyltransferase | beta-Tocopherol + S-Adenosyl-L-methionine → alpha-Tocopherol + S-Adenosyl-L-homocysteine + H+ | chloroplast | - | - | -
GPPSh: geranyl pyrophosphate synthase, chloroplast | Dimethylallyl diphosphate + Isopentenyl diphosphate → Diphosphate + Geranyl diphosphate + H+ | chloroplast | 2.5.1.1 | Cre12.g484200.t1.2 or Cre12.g511700.t1.2 | -
IDIh: isopentenyl-diphosphate Delta-isomerase, chloroplast | Isopentenyl diphosphate → Dimethylallyl diphosphate | chloroplast | 5.3.3.2 | Cre11.g467544.t1.1 | -
IDS2: dimethylallyl-diphosphate synthase | 1-Hydroxy-2-methyl-2-butenyl 4-diphosphate + NADPH + H+ → Dimethylallyl diphosphate + NADP+ + H2O | chloroplast | 1.17.1.2 | Cre08.g372950.t1.2 | -
IDI: isopentenyl-diphosphate Delta-isomerase | Isopentenyl diphosphate → Dimethylallyl diphosphate | cytosol | - | Cre08.g381800.t1.1 or Cre11.g467544.t1.1 | -
GPPS: geranyl pyrophosphate synthase | Dimethylallyl diphosphate + Isopentenyl diphosphate → Diphosphate + Geranyl diphosphate | cytosol | - | Cre12.g484200.t1.2 or Cre12.g511700.t1.2 | -
FPPS: farnesyl pyrophosphate synthase | Geranyl diphosphate + Isopentenyl diphosphate → Diphosphate + trans,trans-Farnesyl diphosphate | cytosol | - | Cre03.g207700.t1.1 | -
PSPPS: presqualene-diphosphate synthase | 2 trans,trans-Farnesyl diphosphate → Diphosphate + Presqualene diphosphate | cytosol | 2.5.1.103, 2.5.1.21, 2.5.1.96 | Cre03.g175250.t1.2 or Cre03.g175250.t2.1 | -
SS: squalene synthase | Presqualene diphosphate + NADPH + H+ → Diphosphate + Squalene + NADP+ | cytosol | 1.3.1.96, 2.5.1.21 | Cre03.g175250.t1.2 or Cre03.g175250.t2.1 | -
SMO: squalene monooxygenase | Squalene + NADPH + O2 + H+ ⇌ (S)-Squalene-2,3-epoxide + NADP+ + H2O | cytosol | 1.14.13.132, 1.14.14.17, 1.14.99.7 | Cre17.g734644.t1.1 | -
CAS: cycloartenol synthase | (S)-Squalene-2,3-epoxide ⇌ Cycloartenol | cytosol | 5.4.99.8 | Cre01.g011100.t1.2 or Cre01.g011100.t2.1 | -
CYARTMT: cycloartenol 24-C-methyltransferase | Cycloartenol + S-Adenosyl-L-methionine ⇌ 24-Methylenecycloartanol + S-Adenosyl-L-homocysteine + H+ | cytosol | 2.1.1.142, 2.1.1.41 | Cre12.g503650.t1.2 | -
CYEUOLS: cycloeucalenol synthase | 24-Methylenecycloartanol + NADPH + 2 O2 + 2 H+ ⇌ Cycloeucalenol + Formate + NADP+ + 2 H2O | cytosol | - | - | -
CYEUOLCYCI: cycloeucalenol cycloisomerase | Cycloeucalenol ⇌ Obtusifoliol | cytosol | 5.5.1.9 | Cre16.g657300.t1.2 | -
OBFOOLor: obtusifoliol,NADPH:oxygen oxidoreductase (14-methyl cleaving) | Obtusifoliol + 3 O2 + 3 NADPH + 2 H+ → 4alpha-Methyl-5alpha-ergosta-8,14,24(28)-trien-3beta-ol + Formate + 3 NADP+ + 4 H2O | cytosol | - | Cre02.g092350.t1.2 | -
4MZYMDM: 4alpha-methylzymosterol demethylase | 4alpha-Methylzymosterol + NADPH + 2 O2 + 2 H+ ⇌ Zymosterol + Formate + NADP+ + 2 H2O | cytosol | - | - | -
LNS14DM: lanosterol,NADPH:oxygen oxidoreductase (14-methyl cleaving) | Lanosterol + 3 O2 + 3 NADPH + 2 H+ ⇌ 4,4-Dimethyl-5alpha-cholesta-8,14,24-trien-3beta-ol + Formate + 3 NADP+ + 4 H2O | cytosol | - | Cre02.g092350.t1.2 | -
44MZYMor: 4,4-dimethyl-5alpha-cholesta-8,24-dien-3beta-ol:NADP+ D14-oxidoreductase | 4,4-Dimethyl-5alpha-cholesta-8,14,24-trien-3beta-ol + NADPH + H+ ⇌ 4,4-dimethyl-5alpha-cholesta-8,24-dien-3beta-ol + NADP+ | cytosol | - | Cre02.g076800.t1.2 | -
44MZYMMO: 4,4-dimethyl-5alpha-cholesta-8,24-dien-3beta-ol monooxygenase | 4,4-dimethyl-5alpha-cholesta-8,24-dien-3beta-ol + 3 NADPH + 2 H+ + 3 O2 ⇌ 4alpha-Methylzymosterol-4-carboxylate + 3 NADP+ + 4 H2O | cytosol | - | Cre02.g103500.t1.2 | -
4MZYMCODH: 4alpha-methylzymosterol-4-carboxylate 3-dehydrogenase (decarboxylating) | 4alpha-Methylzymosterol-4-carboxylate + NADP+ → 3-Keto-4-methylzymosterol + NADPH + CO2 | cytosol | - | Cre12.g518650.t1.2 or Cre10.g442200.t1.2 | -
4MZYMR: 4alpha-methylzymosterol reductase | 3-Keto-4-methylzymosterol + NADP+ + 2 H2O ⇌ 4alpha-Methylzymosterol + NADPH + H+ + O2 | cytosol | - | - | -
CHLSTI: delta8,24-cholestadien-3beta-ol delta7-delta8-isomerase | Zymosterol → 5alpha-Cholesta-7,24-dien-3beta-ol | cytosol | 5.3.3.5 | Cre12.g557900.t1.2 or Cre12.g557950.t1.2 | -
DDSMSTOLD: 7-dehydrodesmosterol desaturase | 5alpha-Cholesta-7,24-dien-3beta-ol + FAD ⇌ 7-Dehydrodesmosterol + FADH2 | cytosol | - | - | -
DSMSTOLD: desmosterol desaturase | 7-Dehydrodesmosterol + FADH2 ⇌ Desmosterol + FAD | cytosol | - | - | -
DSMSTOLR: desmosterol reductase | Desmosterol + H+ + NADPH → Cholesterol + NADP+ | cytosol | 1.3.1.72 | - | -
DDSMSTOLR: 7-dehydroesmosterol reductase | 7-Dehydrodesmosterol + NADPH + H+ → Cholesta-5,7-dien-3beta-ol + NADP+ | cytosol | 1.3.1.72 | - | -
VITD3S: vitamin D3 synthesis (non-enzymatic, UV-light requiring) | Cholesta-5,7-dien-3beta-ol + photon (281 to 306 nm, UVB) → Vitamin D3 | cytosol | - | - | -
CADS: calcidiol synthase | Vitamin D3 + Reduced ferredoxin + O2 ⇌ 25-Hydroxyvitamin D3 + Oxidized ferredoxin + H2O | cytosol | - | Cre01.g006100.t1.2 or Cre12.g487900.t1.2 or Cre06.g291650.t1.2 | -
CADMO: calcidiol 1-monooxygenase | 25-Hydroxyvitamin D3 + O2 + NADPH + H+ ⇌ Calcitriol + NADP+ + H2O | cytosol | 1.14.13.13 | Cre16.g659200.t1.1 | -
CHLSTR: 5alpha-cholesta-7,24-dien-3beta-ol D24-reductase | 5alpha-Cholesta-7,24-dien-3beta-ol + NADPH + H+ → Lathosterol + NADP+ | cytosol | 1.3.1.72 | - | -
LTHSTRLor: lathosterol, NADPH:oxygen 5-oxidoreductase | Lathosterol + NADPH + H+ + O2 → Cholesta-5,7-dien-3beta-ol + NADP+ + 2 H2O | cytosol | - | Cre16.g663950.t1.2 | -
ZYMSTR: zymosterol reductase | Zymosterol + NADPH + H+ → Zymostenol + NADP+ | cytosol | 1.3.1.72 | - | -
CHLSTD78I: 5alpha-cholest-7-en-3beta-ol delta7-delta8-isomerase | Zymostenol → Lathosterol | cytosol | 5.3.3.5 | Cre12.g557900.t1.2 or Cre12.g557950.t1.2 | -
MERGTROLR: 4alpha-methyl-5alpha-ergosta-8,14,24(28)-trien-3beta-ol reductase | 4alpha-Methyl-5alpha-ergosta-8,14,24(28)-trien-3beta-ol + NADPH + H+ ⇌ 4alpha-Methylfecosterol + NADP+ | cytosol | 1.3.1.70 | Cre02.g076800.t1.2 | -
LS: lanosterol synthase | (S)-Squalene-2,3-epoxide ⇌ Lanosterol | cytosol | - | - | -
HST: Homogentisate solanesyltransferase | Solanesyl pyrophosphate + Homogentisate + H+ → 2-Methyl-6-solanyl-1,4-benzoquinol + Diphosphate + CO2 | chloroplast | - | Cre06.g283750.t1.2 or Cre09.g414000.t1.2 | -
MSBQMT: S-adenosyl-L-methionine:2-methyl-6-solanyl-1,4-benzoquinol C3-methyltransferase | 2-Methyl-6-solanyl-1,4-benzoquinol + S-Adenosyl-L-methionine → Plastoquinol A + S-Adenosyl-L-homocysteine + H+ | chloroplast | - | Cre14.g625450.t1.2 or Cre14.g625450.t2.1 | -

Genes: Cre02.g103500.t1.2, Cre02.g076800.t1.2, Cre16.g659200.t1.1, Cre01.g006100.t1.2, Cre12.g487900.t1.2, Cre06.g291650.t1.2, Cre01.g011100.t1.2, Cre01.g011100.t2.1, Cre16.g679669.t1.1, Cre12.g503650.t1.2, Cre16.g657300.t1.2, Cre12.g546050.t1.2, Cre01.g050950.t1.2, Cre12.g490350.t1.1, Cre02.g092350.t1.2, Cre12.g503550.t1.2, Cre14.g625450.t1.2, Cre14.g625450.t2.1, Cre17.g734644.t1.1, Cre12.g518650.t1.2, Cre10.g442200.t1.2, Cre12.g557900.t1.2, Cre12.g557950.t1.2, Cre02.g145050.t1.2, Cre07.g356350.t1.1, Cre03.g207700.t1.1, Cre12.g484200.t1.2, Cre12.g511700.t1.2, Cre06.g283750.t1.2, Cre09.g414000.t1.2, Cre08.g381800.t1.1, Cre11.g467544.t1.1, Cre08.g372950.t1.2, Cre16.g663950.t1.2, Cre03.g175250.t1.2, Cre03.g175250.t2.1, Cre01.g013801.t1.2, Cre09.g393400.t1.2